A KEGG organism pathway
Organism: Candidatus Parvibacillus calidus (Prokaryotes > Bacteria > Bacteroidota > Parvibacillus)
The steps and any description are KEGG's general ones. This genome's genes are matched to them by orthology.
Only part of this genome's gene assignments is listed here.

Reaction sequence 1
1) beta-D-Glucose 6-phosphate => D-Glucono-1,5-lactone 6-phosphate. beta-D-Glucose 6-phosphate + NADP+ <=> D-Glucono-1,5-lactone 6-phosphate + NADPH + H+ (R02736, EC 1.1.1.363, 1.1.1.49). Catalysed by glucose-6-phosphate 1-dehydrogenase: zwf (HWD63_12405). Alternatively: beta-D-Glucose 6-phosphate + NAD+ <=> D-Glucono-1,5-lactone 6-phosphate + NADH + H+ (R10907, EC 1.1.1.363). Catalysed by glucose-6-phosphate 1-dehydrogenase: zwf.
2) D-Glucono-1,5-lactone 6-phosphate => 6-Phospho-D-gluconate. D-Glucono-1,5-lactone 6-phosphate + H2O <=> 6-Phospho-D-gluconate (R02035, EC 3.1.1.31). Catalysed by 6-phosphogluconolactonase: pgl (HWD63_01350).
3) 6-Phospho-D-gluconate => D-Ribulose 5-phosphate. 6-Phospho-D-gluconate + NADP+ <=> D-Ribulose 5-phosphate + CO2 + NADPH + H+ (R01528, EC 1.1.1.44). Catalysed by 6-phosphogluconate dehydrogenase: gndA (HWD63_12400). Alternatively: 6-Phospho-D-gluconate + NAD+ <=> D-Ribulose 5-phosphate + CO2 + NADH + H+ (R10221, EC 1.1.1.343). Catalysed by 6-phosphogluconate dehydrogenase: gndA.

Reaction sequence 2 (genes listed for only part of it)
1) D-Fructose 6-phosphate + D-Glyceraldehyde 3-phosphate <=> D-Erythrose 4-phosphate + D-Xylulose 5-phosphate (R01067, EC 2.2.1.1). Catalysed by transketolase: HWD63_00480.
2) D-Erythrose 4-phosphate + D-Fructose 6-phosphate <=> Sedoheptulose 7-phosphate + D-Glyceraldehyde 3-phosphate. Sedoheptulose 7-phosphate + D-Glyceraldehyde 3-phosphate <=> D-Erythrose 4-phosphate + D-Fructose 6-phosphate (R08575, EC 2.2.1.2). Catalysed by transaldolase: fsa (HWD63_08375).
3) Sedoheptulose 7-phosphate + D-Glyceraldehyde 3-phosphate <=> D-Ribose 5-phosphate + D-Xylulose 5-phosphate (R01641, EC 2.2.1.1). Catalysed by transketolase: HWD63_00480.
4) D-Xylulose 5-phosphate <=> D-Ribulose 5-phosphate. Reaction R01529.
5) D-Ribulose 5-phosphate <=> D-Ribose 5-phosphate. D-Ribose 5-phosphate <=> D-Ribulose 5-phosphate (R01056, EC 5.3.1.6). Catalysed by ribose 5-phosphate isomerase A: rpiA (HWD63_06445).

Reaction sequence 3
1) Glycine + Lipoylprotein <=> [Protein]-S8-aminomethyldihydrolipoyllysine + CO2 (R03425, EC 1.4.4.2). Catalysed by glycine cleavage system P protein (glycine dehydrogenase): gcvP (HWD63_09985).
2) [Protein]-S8-aminomethyldihydrolipoyllysine + Tetrahydrofolate <=> Dihydrolipoylprotein + 5,10-Methylenetetrahydrofolate + Ammonia (R04125, EC 2.1.2.10). Catalysed by glycine cleavage system T protein (aminomethyltransferase): gcvT (HWD63_09430).
3) Dihydrolipoylprotein => Lipoylprotein. Dihydrolipoylprotein + NAD+ <=> Lipoylprotein + NADH + H+ (R03815, EC 1.8.1.4). Catalysed by dihydrolipoyl dehydrogenase: lpdA (HWD63_01135), lpdA (HWD63_09125).
4) From the substrate of step 2: Glycine + Tetrahydrofolate => Ammonia + 5,10-Methylenetetrahydrofolate. Glycine + Tetrahydrofolate + NAD+ <=> 5,10-Methylenetetrahydrofolate + Ammonia + CO2 + NADH + H+ (R01221, EC 1.4.1.27). Catalysed by glycine cleavage system P protein (glycine dehydrogenase): gcvP; dihydrolipoyl dehydrogenase: lpdA; glycine cleavage system T protein (aminomethyltransferase): gcvT; glycine cleavage system H protein: gcvH (HWD63_15150).

Reaction sequence 4
1) Oxaloacetate + Acetyl-CoA <=> Citrate. Citrate + CoA <=> Acetyl-CoA + H2O + Oxaloacetate (R00351, EC 2.3.3.1). Catalysed by citrate synthase: HWD63_15155.
2) Citrate => Isocitrate. Citrate <=> cis-Aconitate + H2O (R01325, EC 4.2.1.3). Catalysed by aconitate hydratase A / 2-methylisocitrate dehydratase: acnA (HWD63_09105). Then: Isocitrate <=> cis-Aconitate + H2O (R01900, EC 4.2.1.3). Catalysed by aconitate hydratase A / 2-methylisocitrate dehydratase: acnA. Alternatively: Citrate <=> Isocitrate (R01324, EC 4.2.1.3). Catalysed by aconitate hydratase A / 2-methylisocitrate dehydratase: acnA.
3) Isocitrate => 2-Oxoglutarate. Isocitrate + NADP+ <=> Oxalosuccinate + NADPH + H+ (R01899, EC 1.1.1.42). Catalysed by isocitrate dehydrogenase: HWD63_08585. Then: Oxalosuccinate <=> 2-Oxoglutarate + CO2 (R00268, EC 1.1.1.42). Catalysed by isocitrate dehydrogenase: HWD63_08585. Alternatively: Isocitrate + NADP+ <=> 2-Oxoglutarate + CO2 + NADPH + H+ (R00267, EC 1.1.1.42). Catalysed by isocitrate dehydrogenase: HWD63_08585.

Reaction sequence 5 (genes listed for only part of it)
1) Acetyl-CoA + Oxaloacetate <=> Citrate. Reaction R00351 (HWD63_15155), as in step 1 of reaction sequence 4.
2) Citrate => Isocitrate. Reaction R01325 (acnA), as in step 2 of reaction sequence 4. Then: Reaction R01900 (acnA), as in step 2 of reaction sequence 4. Alternatively: Reaction R01324 (acnA), as in step 2 of reaction sequence 4.
3) Isocitrate => 2-Oxoglutarate. Reaction R01899 (HWD63_08585), as in step 3 of reaction sequence 4. Then: Reaction R00268 (HWD63_08585), as in step 3 of reaction sequence 4. Alternatively: Reaction R00267 (HWD63_08585), as in step 3 of reaction sequence 4.
4) 2-Oxoglutarate + Enzyme N6-(lipoyl)lysine => [Dihydrolipoyllysine-residue succinyltransferase] S-succinyldihydrolipoyllysine. Reaction R00621 then R03316 or R01700.
5) [Dihydrolipoyllysine-residue succinyltransferase] S-succinyldihydrolipoyllysine => Succinyl-CoA + Enzyme N6-(dihydrolipoyl)lysine. Reaction R02570.
6) Enzyme N6-(dihydrolipoyl)lysine => Enzyme N6-(lipoyl)lysine. Enzyme N6-(dihydrolipoyl)lysine + NAD+ <=> Enzyme N6-(lipoyl)lysine + NADH + H+ (R07618, EC 1.8.1.4). Catalysed by dihydrolipoyl dehydrogenase: lpdA.
7) Succinyl-CoA <=> Succinate. ATP + Succinate + CoA <=> ADP + Orthophosphate + Succinyl-CoA (R00405, EC 6.2.1.5). Catalysed by succinyl-CoA synthetase alpha subunit: sucD (HWD63_07735); succinyl-CoA synthetase beta subunit: sucC (HWD63_06485).
8) Succinate <=> Fumarate. Reaction R02164.
9) Fumarate <=> (S)-Malate. (S)-Malate <=> Fumarate + H2O (R01082, EC 4.2.1.2). Catalysed by fumarate hydratase, class II: fumC (HWD63_05525).
10) (S)-Malate <=> Oxaloacetate. (S)-Malate + NAD+ <=> Oxaloacetate + NADH + H+ (R00342, EC 1.1.1.37). Catalysed by malate dehydrogenase: mdh (HWD63_06475).

Reaction sequence 6
1) Propanoyl-CoA => (S)-Methylmalonyl-CoA. ATP + Propanoyl-CoA + HCO3- <=> ADP + Orthophosphate + (S)-Methylmalonyl-CoA (R01859, EC 6.4.1.3). Catalysed by propionyl-CoA carboxylase beta subunit: HWD63_07040.
2) (S)-Methylmalonyl-CoA => (R)-Methylmalonyl-CoA. (R)-Methylmalonyl-CoA <=> (S)-Methylmalonyl-CoA (R02765, EC 5.1.99.1). Catalysed by methylmalonyl-CoA/ethylmalonyl-CoA epimerase: mce (HWD63_08705).
3) (R)-Methylmalonyl-CoA <=> Succinyl-CoA (R00833, EC 5.4.99.2). Catalysed by methylmalonyl-CoA mutase: scpA (HWD63_10535).

Reaction sequence 7 (genes listed for only part of it)
1) 3-Phospho-D-glycerate => 3-Phosphonooxypyruvate. 3-Phospho-D-glycerate + NAD+ <=> 3-Phosphonooxypyruvate + NADH + H+ (R01513, EC 1.1.1.95). Catalysed by D-3-phosphoglycerate dehydrogenase / 2-oxoglutarate reductase: HWD63_09495.
2) 3-Phosphonooxypyruvate => O-Phospho-L-serine. O-Phospho-L-serine + 2-Oxoglutarate <=> 3-Phosphonooxypyruvate + L-Glutamate (R04173, EC 2.6.1.52). Catalysed by phosphoserine aminotransferase: serC (HWD63_01615).
3) O-Phospho-L-serine => L-Serine. Reaction R00582.

Reaction sequence 8 (genes listed for only part of it)
1) Formaldehyde => Glycerone. Reaction R01440.
2) Glycerone => Glycerone phosphate. Reaction R01011.
3) Glycerone phosphate <=> D-Fructose 1,6-bisphosphate. D-Fructose 1,6-bisphosphate <=> Glycerone phosphate + D-Glyceraldehyde 3-phosphate (R01068, EC 4.1.2.13). Catalysed by fructose-bisphosphate aldolase, class II: fbaA (HWD63_06860).
4) D-Fructose 1,6-bisphosphate => D-Fructose 6-phosphate. D-Fructose 1,6-bisphosphate + H2O <=> D-Fructose 6-phosphate + Orthophosphate (R00762, EC 3.1.3.11). Catalysed by fructose-1,6-bisphosphatase I: fbp (HWD63_02985).

Further reactions
  Acetyl-CoA => Malonyl-CoA. ATP + Acetyl-CoA + HCO3- <=> ADP + Orthophosphate + Malonyl-CoA (R00742, EC 6.4.1.2). Catalysed by acetyl-CoA carboxylase, biotin carboxylase subunit: HWD63_08755; acetyl-CoA carboxylase carboxyl transferase subunit beta: HWD63_03620.
  Acetoacetyl-CoA <=> Acetyl-CoA. 2 Acetyl-CoA <=> CoA + Acetoacetyl-CoA (R00238, EC 2.3.1.9). Catalysed by acetyl-CoA C-acetyltransferase: HWD63_07460.
  (2S)-Ethylmalonyl-CoA <=> (2R)-Ethylmalonyl-CoA (R09979, EC 5.1.99.1). Catalysed by methylmalonyl-CoA/ethylmalonyl-CoA epimerase: mce.
  D-Erythrose 4-phosphate + Glycerone phosphate => Sedoheptulose 1,7-bisphosphate. Sedoheptulose 1,7-bisphosphate <=> Glycerone phosphate + D-Erythrose 4-phosphate (R01829, EC 4.1.2.13). Catalysed by fructose-bisphosphate aldolase, class II: fbaA.
  alpha-D-Glucose => alpha-D-Glucose 6-phosphate. ATP + alpha-D-Glucose <=> ADP + alpha-D-Glucose 6-phosphate (R01786, EC 2.7.1.2). Catalysed by glucokinase: HWD63_12095.
  D-Fructose 6-phosphate => D-Fructose 1,6-bisphosphate. ATP + D-Fructose 6-phosphate <=> ADP + D-Fructose 1,6-bisphosphate (R00756, EC 2.7.1.11). Catalysed by 6-phosphofructokinase 1: pfkA (HWD63_14930).
  2-Phospho-D-glycerate <=> Phosphoenolpyruvate. 2-Phospho-D-glycerate <=> Phosphoenolpyruvate + H2O (R00658, EC 4.2.1.11). Catalysed by enolase 1/2/3: eno (HWD63_01750).
  Phosphoenolpyruvate => Pyruvate. ATP + Pyruvate <=> ADP + Phosphoenolpyruvate (R00200, EC 2.7.1.40). Catalysed by pyruvate kinase: pyk (HWD63_15815).
  Acetate => Acetyl-CoA. ATP + Acetate + CoA <=> AMP + Diphosphate + Acetyl-CoA (R00235, EC 6.2.1.1). Catalysed by acetyl-CoA synthetase: acs (HWD63_00770).
  5,10-Methylenetetrahydrofolate => 5-Methyltetrahydrofolate. 5-Methyltetrahydrofolate + NAD+ <=> 5,10-Methylenetetrahydrofolate + NADH + H+ (R07168, EC 1.5.1.54). Catalysed by methylenetetrahydrofolate reductase (NADH): metF (HWD63_08555).
  (Z)-But-2-ene-1,2,3-tricarboxylate <=> (2S,3R)-3-Hydroxybutane-1,2,3-tricarboxylate. (2S,3R)-3-Hydroxybutane-1,2,3-tricarboxylate <=> (Z)-But-2-ene-1,2,3-tricarboxylate + H2O (R04425, EC 4.2.1.99). Catalysed by aconitate hydratase A / 2-methylisocitrate dehydratase: acnA.
  Pyruvate => Acetyl-CoA. Pyruvate + CoA + NAD+ <=> Acetyl-CoA + CO2 + NADH + H+ (R00209, EC 1.2.1.104). Catalysed by pyruvate dehydrogenase E1 component subunit alpha: pdhA (HWD63_05075); dihydrolipoyl dehydrogenase: lpdA.
  2-Oxoglutarate => Succinyl-CoA. 2-Oxoglutarate + CoA + NAD+ <=> Succinyl-CoA + CO2 + NADH + H+ (R08549, EC 1.2.1.105). Catalysed by dihydrolipoyl dehydrogenase: lpdA.
  L-Serine => Ammonia + Pyruvate. L-Serine <=> Pyruvate + Ammonia (R00220, EC 4.3.1.19). Catalysed by threonine dehydratase: ilvA (HWD63_12055).
  Formate => CO2. Formate + NAD+ <=> H+ + CO2 + NADH (R00519, EC 1.17.1.9). Catalysed by formate dehydrogenase major subunit: fdhF (HWD63_00040), fdhF (HWD63_12460); formate dehydrogenase iron-sulfur subunit: HWD63_12465.

Name of this pathway: Carbon metabolism - Candidatus Parvibacillus calidus
KEGG pathway pcau01200
Class: Pathway map

Modules complete in this genome
  Citrate cycle, first carbon oxidation, oxaloacetate => 2-oxoglutarate (M00010)
  Glycolysis, core module involving three-carbon compounds (M00002)
  Pentose phosphate pathway, oxidative phase, glucose-6P => ribulose-5P (M00006)
  Pentose phosphate pathway, non-oxidative phase, fructose-6P => ribose-5P (M00007)
  Glycine cleavage system (M00621)
